One subsystem of Lactobacillus rhamnosus strain Lrh30 (Tjmoutinho/Lactobacillus), a genome-scale metabolic model of Lacticaseibacillus rhamnosus: 6 reactions and 6 genes.
The model file names no subsystems; reactions are grouped by the subsystem or pathway that their identifiers have in BiGG, VMH, KEGG or MetaCyc, so a group may be only a fragment of its pathway.

reaction | equation | compartment | EC | gene rule | PMID
1D-myo-Inositol 1-phosphate phosphohydrolase | H2O + Inositol 1-phosphate => Phosphate + L-Inositol | cytosol | 3.1.3.25 | 47715_._156_._peg_._1745 | -
ATP:1D-myo-inositol-1,3,4,6-tetrakisphosphate 5-phosphotransferase | ATP + Inositol 1,3,4,6-tetrakisphosphate <=> ADP + Inositol 1,3,4,5,6-pentakisphosphate | cytosol | 2.7.1.140 | 47715_._156_._peg_._2692 or 47715_._156_._peg_._882 | -
1D-myo-Inositol 4-phosphate phosphohydrolase | H2O + Inositol 4-phosphate => Phosphate + L-Inositol | cytosol | 3.1.3.25 | 47715_._156_._peg_._1745 | -
2,4,6/3,5-Pentahydroxycyclohexanone hydro-lyase | 2-Inosose => H2O + DKDI | cytosol | 4.2.1.44 | 47715_._156_._peg_._1541 | -
3D-(3,5/4)-Trihydroxycyclohexane-1,2-dione acylhydrolase (decyclizing) | H2O + DKDI => H+ + 5-Deoxy glucuronic acid | cytosol | 3.7.1.-, 3.7.1.22 | 47715_._156_._peg_._1544 | -
5-Deoxy-glucuranate isomerase | 5-Deoxy glucuronic acid <=> DKH | cytosol | 5.3.1.- | 47715_._156_._peg_._1546 | -

Genes: 47715_._156_._peg_._1745, 47715_._156_._peg_._2692, 47715_._156_._peg_._882, 47715_._156_._peg_._1546, 47715_._156_._peg_._1541, 47715_._156_._peg_._1544

Subsystem: Inositol phosphate metabolism